Cell Envelope Biosynthesis in an organism or community that the file does not name
Subsystem of ModelinRefCondition_atocophe_c (bgoli/cbmpy-dev), a genome-scale metabolic model of an organism or community that the file does not name. It holds 70 reactions.
The model file names no subsystems; reactions are grouped by the subsystem or pathway that their identifiers have in BiGG, VMH, KEGG or MetaCyc, so a group may be only a fragment of its pathway.

reaction | equation | compartment | EC | gene rule | PMID
GF6PTA: glutamine-fructose-6-phosphate transaminase | L-Glutamine + D-Fructose 6-phosphate -> L-Glutamate + D-Glucosamine 6-phosphate | cytosol | 2.6.1.16 | - | -
PGAMT: phosphoglucosamine mutase | D-Glucosamine 1-phosphate <-> D-Glucosamine 6-phosphate | cytosol | 5.4.2.10 | - | -
GLUR: glutamate racemase | D-Glutamate <-> L-Glutamate | cytosol | 5.1.1.3 | - | -
3OAR40: 3-oxoacyl-[acyl-carrier-protein] reductase (n-C4_0) | H+ + NADPH + Acetoacetyl-ACP <-> (3R)-3-Hydroxyacyl-[acyl-carrier protein] + NADP+ | cytosol | 1.1.1.100 | - | -
3HAD40: 3-hydroxyacyl-[acyl-carrier-protein] dehydratase (n-C4_0) | (3R)-3-Hydroxyacyl-[acyl-carrier protein] -> H2O + But-2-enoyl-[acyl-carrier protein] | cytosol | 4.2.1.58 | - | -
EAR40y: enoyl-[acyl-carrier-protein] reductase (NADPH) (n-C4_0) | H+ + But-2-enoyl-[acyl-carrier protein] + NADPH -> NADP+ + Butyryl-ACP (n-C4_0ACP) | cytosol | 2.3.1.86 | - | -
3OAS60: 3-oxoacyl-[acyl-carrier-protein] synthase (n-C6_0) | H+ + Malonyl-[acyl-carrier protein] + Butyryl-ACP (n-C4_0ACP) -> CO2 + 3-Oxohexanoyl-[acyl-carrier protein] + acyl carrier protein | cytosol | 2.3.1.86 | - | -
3OAR60: 3-oxoacyl-[acyl-carrier-protein] reductase (n-C6_0) | H+ + NADPH + 3-Oxohexanoyl-[acyl-carrier protein] <-> (R)-3-Hydroxyhexanoyl-[acyl-carrier protein] + NADP+ | cytosol | 1.1.1.100, 2.3.1.-, 2.3.1.85 | - | -
3HAD60: 3-hydroxyacyl-[acyl-carrier-protein] dehydratase (n-C6_0) | (R)-3-Hydroxyhexanoyl-[acyl-carrier protein] -> H2O + trans-Hex-2-enoyl-[acyl-carrier protein] | cytosol | 2.3.1.-, 2.3.1.85, 2.3.1.86 | - | -
EAR60y: enoyl-[acyl-carrier-protein] reductase (NADPH) (n-C6_0) | H+ + trans-Hex-2-enoyl-[acyl-carrier protein] + NADPH -> NADP+ + Hexanoyl-ACP (n-C6_0ACP) | cytosol | 2.3.1.86 | - | -
3OAS80: 3-oxoacyl-[acyl-carrier-protein] synthase (n-C8_0) | H+ + Malonyl-[acyl-carrier protein] + Hexanoyl-ACP (n-C6_0ACP) -> CO2 + 3-Oxooctanoyl-[acyl-carrier protein] + acyl carrier protein | cytosol | 2.3.1.86 | - | -
3OAR80: 3-oxoacyl-[acyl-carrier-protein] reductase (n-C8_0) | H+ + NADPH + 3-Oxooctanoyl-[acyl-carrier protein] <-> (R)-3-Hydroxyoctanoyl-[acyl-carrier protein] + NADP+ | cytosol | 1.1.1.100, 2.3.1.-, 2.3.1.85 | - | -
3HAD80: 3-hydroxyacyl-[acyl-carrier-protein] dehydratase (n-C8_0) | (R)-3-Hydroxyoctanoyl-[acyl-carrier protein] -> H2O + trans-Oct-2-enoyl-[acyl-carrier protein] | cytosol | 2.3.1.-, 2.3.1.85, 2.3.1.86 | - | -
EAR80y: enoyl-[acyl-carrier-protein] reductase (NADPH) (n-C8_0) | H+ + trans-Oct-2-enoyl-[acyl-carrier protein] + NADPH -> NADP+ + Octanoyl-ACP (n-C8_0ACP) | cytosol | 2.3.1.86 | - | -
3OAS100: 3-oxoacyl-[acyl-carrier-protein] synthase (n-C10_0) | H+ + Malonyl-[acyl-carrier protein] + Octanoyl-ACP (n-C8_0ACP) -> CO2 + 3-Oxodecanoyl-[acyl-carrier protein] + acyl carrier protein | cytosol | 2.3.1.86 | - | -
3OAR100: 3-oxoacyl-[acyl-carrier-protein] reductase (n-C10_0) | H+ + 3-Oxodecanoyl-[acyl-carrier protein] + NADPH <-> (R)-3-Hydroxydecanoyl-[acyl-carrier protein] + NADP+ | cytosol | 1.1.1.100, 2.3.1.-, 2.3.1.85 | - | -
3HAD100: 3-hydroxyacyl-[acyl-carrier-protein] dehydratase (n-C10_0) | (R)-3-Hydroxydecanoyl-[acyl-carrier protein] -> H2O + trans-Dec-2-enoyl-[acyl-carrier protein] | cytosol | 2.3.1.-, 2.3.1.85, 2.3.1.86 | - | -
EAR100y: enoyl-[acyl-carrier-protein] reductase (NADPH) (n-C10_0) | H+ + trans-Dec-2-enoyl-[acyl-carrier protein] + NADPH -> NADP+ + Decanoyl-ACP (n-C10_0ACP) | cytosol | 2.3.1.86 | - | -
3OAS120: 3-oxoacyl-[acyl-carrier-protein] synthase (n-C12_0) | H+ + Malonyl-[acyl-carrier protein] + Decanoyl-ACP (n-C10_0ACP) -> CO2 + 3-Oxododecanoyl-[acyl-carrier protein] + acyl carrier protein | cytosol | 2.3.1.86 | - | -
3OAR120: 3-oxoacyl-[acyl-carrier-protein] reductase (n-C12_0) | H+ + NADPH + 3-Oxododecanoyl-[acyl-carrier protein] <-> (R)-3-Hydroxydodecanoyl-[acyl-carrier protein] + NADP+ | cytosol | 1.1.1.100, 2.3.1.-, 2.3.1.85 | - | -
3HAD120: 3-hydroxyacyl-[acyl-carrier-protein] dehydratase (n-C12_0) | (R)-3-Hydroxydodecanoyl-[acyl-carrier protein] -> H2O + trans-Dodec-2-enoyl-[acyl-carrier protein] | cytosol | 2.3.1.-, 2.3.1.85, 2.3.1.86 | - | -
EAR120y: enoyl-[acyl-carrier-protein] reductase (NADPH) (n-C12_0) | H+ + trans-Dodec-2-enoyl-[acyl-carrier protein] + NADPH -> NADP+ + Dodecanoyl-ACP (n-C12_0ACP) | cytosol | 2.3.1.86 | - | -
3OAS140: 3-oxoacyl-[acyl-carrier-protein] synthase (n-C14_0) | H+ + Malonyl-[acyl-carrier protein] + Dodecanoyl-ACP (n-C12_0ACP) -> CO2 + 3-Oxotetradecanoyl-[acyl-carrier protein] + acyl carrier protein | cytosol | 2.3.1.86 | - | -
3OAR140: 3-oxoacyl-[acyl-carrier-protein] reductase (n-C14_0) | H+ + NADPH + 3-Oxotetradecanoyl-[acyl-carrier protein] -> (R)-3-Hydroxytetradecanoyl-[acyl-carrier protein] + NADP+ | cytosol | 1.1.1.100, 2.3.1.-, 2.3.1.85 | - | -
3HAD140: 3-hydroxyacyl-[acyl-carrier-protein] dehydratase (n-C14_0) | (R)-3-Hydroxytetradecanoyl-[acyl-carrier protein] -> H2O + trans-Tetradec-2-enoyl-[acyl-carrier protein] | cytosol | 2.3.1.-, 2.3.1.85, 2.3.1.86 | - | -
EAR140y: enoyl-[acyl-carrier-protein] reductase (NADPH) (n-C14_0) | H+ + trans-Tetradec-2-enoyl-[acyl-carrier protein] + NADPH -> NADP+ + Myristoyl-ACP (n-C14_0ACP) | cytosol | 2.3.1.86 | - | -
3OAS160: 3-oxoacyl-[acyl-carrier-protein] synthase (n-C16_0) | H+ + Malonyl-[acyl-carrier protein] + Myristoyl-ACP (n-C14_0ACP) -> CO2 + 3-Oxohexadecanoyl-[acyl-carrier protein] + acyl carrier protein | cytosol | 2.3.1.86 | - | -
3OAR160: 3-oxoacyl-[acyl-carrier-protein] reductase (n-C16_0) | H+ + NADPH + 3-Oxohexadecanoyl-[acyl-carrier protein] <-> R-3-hydroxypalmitoyl-[acyl-carrier protein] + NADP+ | cytosol | 1.1.1.100, 2.3.1.-, 2.3.1.85 | - | -
3HAD160: 3-hydroxyacyl-[acyl-carrier-protein] dehydratase (n-C16_0) | R-3-hydroxypalmitoyl-[acyl-carrier protein] -> H2O + trans-Hexadec-2-enoyl-[acyl-carrier protein] | cytosol | 2.3.1.-, 2.3.1.85, 2.3.1.86 | - | -
EAR160y: enoyl-[acyl-carrier-protein] reductase (NADPH) (n-C16_0) | H+ + trans-Hexadec-2-enoyl-[acyl-carrier protein] + NADPH -> NADP+ + Palmitoyl-ACP (n-C16_0ACP) | cytosol | 1.3.1.10 | - | -
3OAS180: 3-oxoacyl-[acyl-carrier-protein] synthase (n-C18_0) | H+ + Malonyl-[acyl-carrier protein] + Palmitoyl-ACP (n-C16_0ACP) -> CO2 + 3-Oxooctadecanoyl-[acyl-carrier protein] + acyl carrier protein | cytosol | 2.3.1.41 | - | -
3OAR180: 3-oxoacyl-[acyl-carrier-protein] reductase (n-C18_0) | H+ + NADPH + 3-Oxooctadecanoyl-[acyl-carrier protein] -> (R)-3-Hydroxyoctadecanoyl-[acyl-carrier protein] + NADP+ | cytosol | 1.1.1.100 | - | -
3HAD180: 3-hydroxyacyl-[acyl-carrier-protein] dehydratase (n-C18_0) | (R)-3-Hydroxyoctadecanoyl-[acyl-carrier protein] -> H2O + trans-octadec-2-enoyl-[acyl-carrier protein] | cytosol | 2.3.1.-, 4.2.1.-, 4.2.1.61 | - | -
EAR180y: enoyl-[acyl-carrier-protein] reductase (NADPH) (n-C18_0) | H+ + trans-octadec-2-enoyl-[acyl-carrier protein] + NADPH -> NADP+ + Octadecanoyl-ACP (n-C18_0ACP) | cytosol | 1.3.1.10 | - | -
T2DECAI: trans-2-decenoyl-ACP isomerase | trans-Dec-2-enoyl-[acyl-carrier protein] <-> cis-dec-3-enoyl-[acyl-carrier protein] (n-C10_1) | cytosol | - | - | -
3OAS121: 3-oxoacyl-[acyl-carrier-protein] synthase (n-C12_1) | H+ + Malonyl-[acyl-carrier protein] + cis-dec-3-enoyl-[acyl-carrier protein] (n-C10_1) -> CO2 + 3-oxo-cis-dodec-5-enoyl-[acyl-carrier protein] + acyl carrier protein | cytosol | 2.3.1.41 | - | -
3OAR121: 3-oxoacyl-[acyl-carrier-protein] reductase (n-C12_1) | H+ + NADPH + 3-oxo-cis-dodec-5-enoyl-[acyl-carrier protein] -> (R)-3-hydroxy-cis-dodec-5-enoyl-[acyl-carrier protein] + NADP+ | cytosol | 1.1.1.100 | - | -
3HAD121: 3-hydroxyacyl-[acyl-carrier-protein] dehydratase (n-C12_1) | (R)-3-hydroxy-cis-dodec-5-enoyl-[acyl-carrier protein] -> H2O + trans-3-cis-5-dodecenoyl-[acyl-carrier protein] | cytosol | 4.2.1.61 | - | -
EAR121y: enoyl-[acyl-carrier-protein] reductase (NADPH) (n-C12_1) | H+ + trans-3-cis-5-dodecenoyl-[acyl-carrier protein] + NADPH -> NADP+ + cis-dodec-5-enoyl-[acyl-carrier protein] (n-C12_1) | cytosol | 1.3.1.10 | - | -
3OAS141: 3-oxoacyl-[acyl-carrier-protein] synthase (n-C14_1) | H+ + Malonyl-[acyl-carrier protein] + cis-dodec-5-enoyl-[acyl-carrier protein] (n-C12_1) -> CO2 + 3-oxo-cis-myristol-7-eoyl-[acyl-carrier protein] + acyl carrier protein | cytosol | 2.3.1.41 | - | -
3OAR141: 3-oxoacyl-[acyl-carrier-protein] reductase (n-C14_1) | H+ + NADPH + 3-oxo-cis-myristol-7-eoyl-[acyl-carrier protein] -> (R)-3-hydroxy-cis-myristol-7-eoyl-[acyl-carrier protein] + NADP+ | cytosol | 1.1.1.100 | - | -
3HAD141: 3-hydroxyacyl-[acyl-carrier-protein] dehydratase (n-C14_1) | (R)-3-hydroxy-cis-myristol-7-eoyl-[acyl-carrier protein] -> H2O + trans-3-cis-7-myristoleoyl-[acyl-carrier protein] | cytosol | 4.2.1.61 | - | -
EAR141y: enoyl-[acyl-carrier-protein] reductase (NADPH) (n-C14_1) | H+ + trans-3-cis-7-myristoleoyl-[acyl-carrier protein] + NADPH -> NADP+ + cis-tetradec-7-enoyl-[acyl-carrier protein] (n-C14_1) | cytosol | 1.3.1.10 | - | -
3OAS161: 3-oxoacyl-[acyl-carrier-protein] synthase (n-C16_1) | H+ + Malonyl-[acyl-carrier protein] + cis-tetradec-7-enoyl-[acyl-carrier protein] (n-C14_1) -> CO2 + 3-oxo-cis-palm-9-eoyl-[acyl-carrier protein] + acyl carrier protein | cytosol | 2.3.1.41 | - | -
3OAR161: 3-oxoacyl-[acyl-carrier-protein] reductase (n-C16_1) | H+ + NADPH + 3-oxo-cis-palm-9-eoyl-[acyl-carrier protein] -> (R)-3-hydroxy-cis-palm-9-eoyl-[acyl-carrier protein] + NADP+ | cytosol | 1.1.1.100 | - | -
3HAD161: 3-hydroxyacyl-[acyl-carrier-protein] dehydratase (n-C16_1) | (R)-3-hydroxy-cis-palm-9-eoyl-[acyl-carrier protein] -> H2O + trans-3-cis-9-palmitoleoyl-[acyl-carrier protein] | cytosol | 4.2.1.61 | - | -
EAR161y: enoyl-[acyl-carrier-protein] reductase (NADPH) (n-C16_1) | H+ + trans-3-cis-9-palmitoleoyl-[acyl-carrier protein] + NADPH -> NADP+ + cis-hexadec-9-enoyl-[acyl-carrier protein] (n-C16_1) | cytosol | 1.3.1.10 | - | -
3OAS181: 3-oxoacyl-[acyl-carrier-protein] synthase (n-C18_1) | H+ + Malonyl-[acyl-carrier protein] + cis-hexadec-9-enoyl-[acyl-carrier protein] (n-C16_1) -> CO2 + 3-oxo-cis-vacc-11-enoyl-[acyl-carrier protein] + acyl carrier protein | cytosol | 2.3.1.179 | - | -
3OAR181: 3-oxoacyl-[acyl-carrier-protein] reductase (n-C18_1) | H+ + NADPH + 3-oxo-cis-vacc-11-enoyl-[acyl-carrier protein] -> (R)-3-hydroxy-cis-vacc-11-enoyl-[acyl-carrier protein] + NADP+ | cytosol | 1.1.1.100 | - | -
3HAD181: 3-hydroxyacyl-[acyl-carrier-protein] dehydratase (n-C18_1) | (R)-3-hydroxy-cis-vacc-11-enoyl-[acyl-carrier protein] -> H2O + trans-3-cis-11-vacceoyl-[acyl-carrier protein] | cytosol | 4.2.1.61 | - | -
EAR181y: enoyl-[acyl-carrier-protein] reductase (NADPH) (n-C18_1) | H+ + trans-3-cis-11-vacceoyl-[acyl-carrier protein] + NADPH -> NADP+ + cis-octadec-11-enoyl-[acyl-carrier protein] (n-C18_1) | cytosol | 1.3.1.10 | - | -
ALAALAr: D-alanine-D-alanine ligase (reversible) | ATP + 2 D-Alanine <-> ADP + H+ + Phosphate + D-Alanyl-D-alanine | cytosol | 6.3.2.4 | - | -
UGMDDS: UDP-N-acetylmuramoyl-L-alanyl-D-glutamyl-meso-2,6-diaminopimeloyl-D-alanyl-D-alanine synthetase | ATP + D-Alanyl-D-alanine + UDP-N-acetylmuramoyl-L-alanyl-D-gamma-glutamyl-meso-2,6-diaminopimelate -> ADP + H+ + Phosphate + UDP-N-acetylmuramoyl-L-alanyl-D-glutamyl-meso-2,6-diaminopimeloyl-D-alanyl-D-alanine | cytosol | 6.3.2.10 | - | -
PAPPT3: phospho-N-acetylmuramoyl-pentapeptide-transferase (meso-2,6-diaminopimelate) | Undecaprenyl phosphate + UDP-N-acetylmuramoyl-L-alanyl-D-glutamyl-meso-2,6-diaminopimeloyl-D-alanyl-D-alanine -> UMP + Undecaprenyl-diphospho-N-acetylmuramoyl-L-alanyl-D-glutamyl-meso-2,6-diaminopimeloyl-D-alanyl-D-alanine | cytosol | 2.7.8.13 | - | -
UAGPT3: UDP-N-acetylglucosamine-N-acetylmuramyl-(pentapeptide)pyrophosphoryl-undecaprenol N-acetylglucosamine transferase | Undecaprenyl-diphospho-N-acetylmuramoyl-L-alanyl-D-glutamyl-meso-2,6-diaminopimeloyl-D-alanyl-D-alanine + UDP-N-acetyl-D-glucosamine -> H+ + UDP + Undecaprenyl-diphospho-N-acetylmuramoyl-(N-acetylglucosamine)-L-ala-D-glu-meso-2,6-diaminopimeloyl-D-ala-D-ala | cytosol | 2.4.1.227 | - | -
MAN1PT2: mannose-1-phosphate guanylyltransferase(GDP) | H+ + GDP + D-Mannose 1-phosphate -> Phosphate + GDP-D-mannose | cytosol | 2.7.7.22 | - | -
GMAND: GDP-D-mannose dehydratase | GDP-D-mannose -> H2O + GDP-4-dehydro-6-deoxy-D-mannose | cytosol | 4.2.1.47 | - | -
UDCPDP: undecaprenyl-diphosphatase | H2O + Undecaprenyl diphosphate -> H+ + Phosphate + Undecaprenyl phosphate | cytosol | - | - | -
G1PTT: glucose-1-phosphate thymidylyltransferase | H+ + dTTP + D-Glucose 1-phosphate -> Diphosphate + dTDPglucose | cytosol | 2.7.7.24 | - | -
TDPGDH: dTDPglucose 4,6-dehydratase | dTDPglucose -> H2O + dTDP-4-dehydro-6-deoxy-D-glucose | cytosol | 4.2.1.46 | - | -
TDPDRE: dTDP-4-dehydrorhamnose 3,5-epimerase | dTDP-4-dehydro-6-deoxy-D-glucose -> dTDP-4-dehydro-6-deoxy-L-mannose | cytosol | 5.1.3.13 | - | -
TDPDRR: dTDP-4-dehydrorhamnose reductase | H+ + NADPH + dTDP-4-dehydro-6-deoxy-L-mannose -> NADP+ + dTDP-L-rhamnose | cytosol | 1.1.1.133 | - | -
MI1PP: myo-inositol 1-phosphatase | H2O + 1D-myo-Inositol 1-phosphate -> Phosphate + myo-Inositol | cytosol | 3.1.3.25 | - | -
G1PACT: glucosamine-1-phosphate N-acetyltransferase | Acetyl-CoA + D-Glucosamine 1-phosphate -> H+ + CoA + N-Acetyl-D-glucosamine 1-phosphate | cytosol | 2.3.1.157, 2.3.1.4 | - | -
UAGDP: UDP-N-acetylglucosamine diphosphorylase | H+ + UTP + N-Acetyl-D-glucosamine 1-phosphate -> Diphosphate + UDP-N-acetyl-D-glucosamine | cytosol | 2.7.7.23 | - | -
UAGCVT: UDP-N-acetylglucosamine 1-carboxyvinyltransferase | Phosphoenolpyruvate + UDP-N-acetyl-D-glucosamine -> Phosphate + UDP-N-acetyl-3-O-(1-carboxyvinyl)-D-glucosamine | cytosol | 2.5.1.7 | - | -
UAPGR: UDP-N-acetylenolpyruvoylglucosamine reductase | H+ + NADPH + UDP-N-acetyl-3-O-(1-carboxyvinyl)-D-glucosamine -> NADP+ + UDP-N-acetylmuramate | cytosol | 1.3.1.98 | - | -
UAMAS: UDP-N-acetylmuramoyl-L-alanine synthetase | ATP + L-Alanine + UDP-N-acetylmuramate -> ADP + H+ + Phosphate + UDP-N-acetylmuramoyl-L-alanine | cytosol | 6.3.2.8 | - | -
UAMAGS: UDP-N-acetylmuramoyl-L-alanyl-D-glutamate synthetase | ATP + D-Glutamate + UDP-N-acetylmuramoyl-L-alanine -> ADP + H+ + Phosphate + UDP-N-acetylmuramoyl-L-alanyl-D-glutamate | cytosol | 6.3.2.9 | - | -
UAAGDS: UDP-N-acetylmuramoyl-L-alanyl-D-glutamyl-meso-2,6-diaminopimelate synthetase | ATP + meso-2,6-Diaminoheptanedioate + UDP-N-acetylmuramoyl-L-alanyl-D-glutamate -> ADP + H+ + Phosphate + UDP-N-acetylmuramoyl-L-alanyl-D-gamma-glutamyl-meso-2,6-diaminopimelate | cytosol | 6.3.2.13 | - | -